One subsystem of bin94.mdl (vicru93/Community-scale-metabolic-modelling-in-AD), a genome-scale metabolic model of an organism or community that the file does not name: 7 reactions and 16 genes.
The model file names no subsystems; reactions are grouped by the subsystem or pathway that their identifiers have in BiGG, VMH, KEGG or MetaCyc, so a group may be only a fragment of its pathway.

1. succinate dehyrdogenase
   FADH2 + Ubiquinone-8 -> FAD + H+ + Ubiquinol-8  (cytosol)
   Genes: bin94.fa_assembly.RAST.CDS.1267 and bin94.fa_assembly.RAST.CDS.1265_mRNA and bin94.fa_assembly.RAST.CDS.1264 and bin94.fa_assembly.RAST.CDS.832 and bin94.fa_assembly.RAST.CDS.1267_mRNA and bin94.fa_assembly.RAST.CDS.831 and bin94.fa_assembly.RAST.CDS.832_mRNA and bin94.fa_assembly.RAST.CDS.1264_mRNA and bin94.fa_assembly.RAST.CDS.831_mRNA and bin94.fa_assembly.RAST.CDS.1265

2. NADH dehydrogenase (menaquinone-8 & 0 protons), EC 1.6.5.3
   NADH + H+ + Menaquinone 8 -> NAD + Menaquinol 8  (cytosol)
   Genes: bin94.fa_assembly.RAST.CDS.1165_mRNA and bin94.fa_assembly.RAST.CDS.1165

3. Dimethyl sulfoxide reductase (Menaquinol 8)
   DMSO + Menaquinol 8 <-> H2O + Methyl sulfide + Menaquinone 8  (cytosol)
   Genes: bin94.fa_assembly.RAST.CDS.1142 and bin94.fa_assembly.RAST.CDS.1141 and bin94.fa_assembly.RAST.CDS.1144 and bin94.fa_assembly.RAST.CDS.1140

4. Dimethyl sulfoxide reductase (Demethylmenaquinol 8)
   DMSO + 2-Demethylmenaquinol 8 <-> H2O + Methyl sulfide + 2-Demethylmenaquinone 8  (cytosol)
   Genes: bin94.fa_assembly.RAST.CDS.1142 and bin94.fa_assembly.RAST.CDS.1141 and bin94.fa_assembly.RAST.CDS.1144 and bin94.fa_assembly.RAST.CDS.1140

5. quinone reductase, EC 1.6.5.3, 1.6.5.2
   NADH + H+ + 2-Demethylmenaquinone 8 -> NAD + 2-Demethylmenaquinol 8  (cytosol)
   Genes: bin94.fa_assembly.RAST.CDS.1165_mRNA and bin94.fa_assembly.RAST.CDS.1165

6. Trimethylamine N-oxide reductase (demethylmenaquinol 8)
   H+ + (CH3)3NO + 2-Demethylmenaquinol 8 <-> H2O + (CH3)3N + 2-Demethylmenaquinone 8  (cytosol)
   Genes: bin94.fa_assembly.RAST.CDS.1142 and bin94.fa_assembly.RAST.CDS.1141 and bin94.fa_assembly.RAST.CDS.1144 and bin94.fa_assembly.RAST.CDS.1140

7. Dimethyl sulfoxide reductase (Menaquinol 8) (periplasm)
   DMSO [extracellular space] + Menaquinol 8 [cytosol] -> H2O [extracellular space] + Methyl sulfide [extracellular space] + Menaquinone 8 [cytosol]
   Genes: bin94.fa_assembly.RAST.CDS.1142 and bin94.fa_assembly.RAST.CDS.1141 and bin94.fa_assembly.RAST.CDS.1144 and bin94.fa_assembly.RAST.CDS.1140

Subsystem: Oxidative Phosphorylation